bin_015 (David-Lee86/min-com-choc), a genome-scale metabolic model of an organism or community that the file does not name: subsystems with one or two reactions (part 1 of 2)

thiamine diphosphate biosynthesis I (E. coli)
- 2-[(2R,5Z)-2-carboxy-4-methylthiazol-5(2H)-ylidene]ethyl phosphate + 4-amino-2-methyl-5-(diphosphooxymethyl)pyrimidine + 2 H+ → thiamine phosphate + CO2 + diphosphate in the cytosol. thiamin phosphate synthase, encoded by (bin_015_contig20_5292_5528_-) or (bin_015_contig20_5599_5898_-).
- thiamine phosphate + ATP → thiamine diphosphate + ADP in the cytosol. ATP:thiamin-phosphate phosphotransferase, encoded by (bin_015_contig16_24710_25057_-) or (bin_015_contig16_25156_25560_-).

ethylene glycol degradation
- ethylene glycol + NAD+ → glycolaldehyde + NADH + H+ in the cytosol. Glycol:NAD+ oxidoreductase, no gene assigned.
- glycolaldehyde + H2O + NAD+ → glycolate + NADH + 2 H+ in the cytosol. glycolaldehyde:NAD+ oxidoreductase, encoded by (bin_015_contig19_1689_2111_+) or (bin_015_contig19_2177_2488_+) or (bin_015_contig19_1045_1566_+).

thiamine diphosphate biosynthesis II (Bacillus)
- 2-(2-carboxy-4-methylthiazol-5-yl)ethyl phosphate + 4-amino-2-methyl-5-(diphosphooxymethyl)pyrimidine + 2 H+ → thiamine phosphate + CO2 + diphosphate in the cytosol. 2-methyl-4-amino-5-hydroxymethylpyrimidine-diphosphate:2-(2-carboxy-4-methylthiazol-5-yl)ethyl phosphate 2-methyl-4-aminopyrimidine-5-methenyltransferase, encoded by (bin_015_contig20_5292_5528_-) or (bin_015_contig20_5599_5898_-).
- thiamine phosphate + ATP → thiamine diphosphate + ADP in the cytosol. ATP:thiamin-phosphate phosphotransferase, encoded by (bin_015_contig16_24710_25057_-) or (bin_015_contig16_25156_25560_-).

trehalose biosynthesis I
- UDP-α-D-glucose + D-glucopyranose 6-phosphate → α,α-trehalose 6-phosphate + UDP + H+ in the cytosol. UDPglucose:D-glucose-6-phosphate 1-alpha-D-glucosyltransferase, encoded by (bin_015_contig6_39575_40549_-) or (bin_015_contig6_39286_39570_-).
- α,α-trehalose 6-phosphate + H2O → α,α-trehalose + phosphate in the cytosol. Trehalose-6-phosphate phosphohydrolase, encoded by bin_015_contig6_40577_41230_-.

adenosine deoxyribonucleotides de novo biosynthesis
- ADP + a reduced thioredoxin → dADP + an oxidized thioredoxin + H2O in the cytosol. ADP reductase, encoded by (bin_015_contig6_43924_44259_+) or (bin_015_contig6_43547_43921_+) or (bin_015_contig20_51065_52081_-) or (bin_015_contig6_44647_45045_+) or (bin_015_contig20_52159_53343_-) or (bin_015_contig6_44238_44561_+) or (bin_015_contig20_53318_53962_-).
- ATP + dADP → ADP + dATP in the cytosol. ATP:nucleoside-diphosphate phosphatransferase, encoded by bin_015_contig11_43302_43568_+.

guanosine deoxyribonucleotides de novo biosynthesis I
- GDP + a reduced thioredoxin → dGDP + an oxidized thioredoxin + H2O in the cytosol. GDPREDUCT-RXN, encoded by (bin_015_contig6_43924_44259_+) or (bin_015_contig6_43547_43921_+) or (bin_015_contig20_51065_52081_-) or (bin_015_contig6_44647_45045_+) or (bin_015_contig20_52159_53343_-) or (bin_015_contig6_44238_44561_+) or (bin_015_contig20_53318_53962_-).
- ATP + dGDP → ADP + dGTP in the cytosol. ATP:nucleoside-diphosphate phosphatransferase, encoded by bin_015_contig11_43302_43568_+.

octaprenyl diphosphate biosynthesis
- (2E,6E)-farnesyl diphosphate + 5 3-methylbut-3-en-1-yl diphosphate → all-trans-octaprenyl diphosphate + 5 diphosphate in the cytosol. Octaprenyl pyrophosphate synthase, encoded by bin_015_contig20_49114_50184_-.

menaquinol-7 biosynthesis
- H+ + all-trans-heptaprenyl diphosphate + 1,4-dihydroxy-2-naphthoate → demethylmenaquinol-7 + diphosphate + CO2 in the cytosol. RXN-9190, no gene assigned.
- S-adenosyl-L-methionine + demethylmenaquinol-7 → menaquinol-7 + S-adenosyl-L-homocysteine + H+ in the cytosol. RXN-9191, encoded by bin_015_contig15_135536_136348_+.

methylamine degradation I
- methylamine + H2O + 2 an oxidized amicyanin → formaldehyde + ammonium + 2 a reduced amicyanin + 2 H+ in the cytosol. amine dehydrogenase, encoded by (bin_015_contig18_15243_15887_+) or (bin_015_contig18_12953_14122_+).

acetate formation from acetyl-CoA (succinate)
- succinate + acetyl-CoA → succinyl-CoA + acetate in the cytosol. RXN-8807, encoded by bin_015_contig20_41710_42999_-.

hydrogen production III
- H2 + 2 an oxidized ferredoxin [iron-sulfur] cluster ⇌ 2 a reduced ferredoxin [iron-sulfur] cluster + 2 H+ in the cytosol. hydrogenase, encoded by bin_015_contig16_77892_78368_-.

hydrogen oxidation I (aerobic)
- H2 + an oxidized electron carrier ⇌ a reduced two electron carrier in the cytosol. H2 producing hydrogenase[ambiguous], encoded by (bin_015_contig16_76593_77108_-) or (bin_015_contig16_72452_73132_-) or (bin_015_contig16_73149_73412_-) or (bin_015_contig16_77892_78368_-) or (bin_015_contig16_77069_77362_-) or (bin_015_contig16_71575_72009_-) or (bin_015_contig16_75874_76515_-) or (bin_015_contig16_71984_72337_-) or (bin_015_contig16_70517_71596_-).

glycerol-3-phosphate to fumarate electron transfer
- a menaquinone + sn-glycerol 3-phosphate → a menaquinol + glycerone phosphate in the cytosol. RXN-15740, encoded by (bin_015_contig16_30386_31300_-) or (bin_015_contig16_29814_30380_-).
- a menaquinol + fumarate ⇌ a menaquinone + succinate in the cytosol. FRD, encoded by (bin_015_contig14_42894_43676_+) or (bin_015_contig14_42020_42469_+) or (bin_015_contig14_41058_42023_+) or (bin_015_contig14_42462_42869_+).

glycerol-3-phosphate to cytochrome bo oxidase electron transfer
- a ubiquinone + sn-glycerol 3-phosphate → a ubiquinol + glycerone phosphate in the cytosol. sn-glycerol 3-phosphate:ubiquinone oxidoreductase, encoded by (bin_015_contig16_30386_31300_-) or (bin_015_contig16_29814_30380_-).
- dioxygen [cytosol] + 5 H+ [cytosol] + 2 a ubiquinol [cytosol] → 2 H2O [cytosol] + 2 a ubiquinone [cytosol] + 5 H+ [extracellular]. cytochrome oxidase bd, encoded by (bin_015_contig14_119785_120870_+) or (bin_015_contig14_121092_121478_+) or (bin_015_contig14_121508_121780_+) or (bin_015_contig14_119000_119779_+) or (bin_015_contig14_118854_118994_+).

glycerophosphodiester degradation
- a glycerophosphodiester + H2O → an alcohol + sn-glycerol 3-phosphate + H+ in the cytosol. GLYCPDIESTER-RXN, encoded by (bin_015_contig20_41305_41583_+) or (bin_015_contig20_40805_41245_+) or (bin_015_contig15_60776_60991_+) or (bin_015_contig15_60345_60776_+) or (bin_015_contig15_59881_60348_+).
- an electron-transfer quinone + sn-glycerol 3-phosphate → an electron-transfer quinol + glycerone phosphate in the cytosol. DL-glycerol 3-phosphate oxidase (misleading), encoded by (bin_015_contig16_30386_31300_-) or (bin_015_contig16_29814_30380_-).

D-gluconate degradation
- ATP + D-gluconate → H+ + D-gluconate 6-phosphate + ADP in the cytosol. ATP:D-Gluconate 6-phosphotransferase, encoded by (bin_015_contig5_23054_23191_-) or (bin_015_contig5_21505_22323_-) or (bin_015_contig5_23238_23630_-).

CMP phosphorylation
- ATP + CMP ⇌ ADP + CDP in the cytosol. ATP:CMP phosphotransferase, encoded by bin_015_contig14_74531_74875_+.
- ATP + CDP → ADP + CTP in the cytosol. ATP:nucleoside-diphosphate phosphatransferase, encoded by bin_015_contig11_43302_43568_+.

L-homocysteine biosynthesis
- L-homoserine + acetyl-CoA → O-acetyl-L-homoserine + CoA in the cytosol. Acetyl-CoA:L-homoserine O-acetyltransferase, encoded by (bin_015_contig4_86624_86899_+) or (bin_015_contig4_86985_87797_+).
- O-acetyl-L-homoserine + hydrogen sulfide → H+ + L-homocysteine + acetate in the cytosol. O-Acetyl-L-homoserine acetate-lyase (adding methanethiol), no gene assigned.

N-acetylglucosamine degradation I
- N-acetyl-D-glucosamine 6-phosphate + H2O → D-glucosamine 6-phosphate + acetate in the cytosol. N-Acetyl-D-glucosamine-6-phosphate amidohydrolase, encoded by (bin_015_contig14_64778_65680_-) or (bin_015_contig14_64575_64835_-).
- α-D-glucosamine 6-phosphate + H2O ⇌ β-D-fructofuranose 6-phosphate + ammonium in the cytosol. 2-amino-2-deoxy-D-glucose-6-phosphate aminohydrolase (ketol isomerizing), no gene assigned.

L-cysteine degradation III
- L-cysteine + 2-oxoglutarate ⇌ 2-oxo-3-sulfanylpropanoate + L-glutamate in the cytosol. L-Cysteine:2-oxoglutarate aminotransferase, no gene assigned.
- 2-oxo-3-sulfanylpropanoate + a reduced thioredoxin → pyruvate + hydrogen sulfide + an oxidized thioredoxin in the cytosol. 3-mercaptopyruvate:cyanide sulfurtransferase, encoded by bin_015_contig15_94317_95165_-.

tetrahydrofolate salvage from 5,10-methenyltetrahydrofolate
- a 5,10-methenyltetrahydrofolate + H2O ⇌ an N10-formyltetrahydrofolate + H+ in the cytosol. 5,10-Methenyltetrahydrofolate 5-hydrolase(decyclizing), encoded by (bin_015_contig6_47360_47770_+) or (bin_015_contig6_46860_47363_+).
- an N10-formyltetrahydrofolate + N1-(5-phospho-β-D-ribosyl)glycinamide → a tetrahydrofolate + N2-formyl-N1-(5-phospho-β-D-ribosyl)glycinamide + H+ in the cytosol. 10-Formyltetrahydrofolate:5'-phosphoribosylglycinamide, encoded by bin_015_contig20_253928_254551_+.

thiosulfate disproportionation IV (rhodanese)
- thiosulfate + hydrogen cyanide → 2 H+ + sulfite + thiocyanate in the cytosol. thiosulfate:cyanide sulfurtranserase, encoded by bin_015_contig15_94317_95165_-.

polyphosphate metabolism
- long chain polyphosphate + H2O → long chain polyphosphate + phosphate in the cytosol. Polyphosphate phosphohydrolase, encoded by (bin_015_contig20_248219_248542_-) or (bin_015_contig20_248539_248868_-) or (bin_015_contig20_247941_248222_-) or (bin_015_contig20_248962_249432_-).
- ATP + long chain polyphosphate ⇌ ADP + long chain polyphosphate in the cytosol. ATP:polyphosphate phosphotransferase, encoded by (bin_015_contig20_249523_249786_-) or (bin_015_contig20_249716_251077_-) or (bin_015_contig19_54865_55647_+) or (bin_015_contig20_251133_251702_-).

N-end rule pathway I (prokaryotic)
- an L-leucyl-[tRNALeu] + an N-terminal L-lysyl-[protein] → a [protein] N-terminal L-leucyl-L-lysine + a tRNALeu + H+ in the cytosol. L-leucyl-tRNA:protein leucyltransferase, encoded by bin_015_contig20_226390_227070_-.
- an L-leucyl-[tRNALeu] + an N-terminal arginyl-[protein] → a [protein] N-terminal L-leucyl-L-arginine + a tRNALeu + H+ in the cytosol. RXN-17846, encoded by bin_015_contig20_226390_227070_-.

S-methyl-5'-thioadenosine degradation II
- S-methyl-5'-thioadenosine + phosphate → adenine + S-methyl-5-thio-α-D-ribose 1-phosphate in the cytosol. 5'-Methylthioadenosine:orthophosphate, encoded by bin_015_contig4_260458_261345_+.

(Kdo)2-lipid A biosynthesis I
- a dodecanoyl-[acp] + α-Kdo-(2->4)-α-Kdo-(2->6)-lipid IVA (E. coli) → α-Kdo-(2->4)-α-Kdo-(2->6)-(lauroyl)-lipid IVA (E. coli) + a soluble [acyl-carrier protein] in the cytosol. Endotoxin Synthesis (lauroyl transferase), encoded by bin_015_contig15_73723_74634_+.
- a myristoyl-[acp] + α-Kdo-(2->4)-α-Kdo-(2->6)-(lauroyl)-lipid IVA (E. coli) → α-D-Kdo-(2→4)-α-D-Kdo-(2→6)-lipid A (E. coli) + a soluble [acyl-carrier protein] in the cytosol. MYRISTOYLACYLTRAN-RXN, no gene assigned.

(Kdo)2-lipid A biosynthesis (generic)
- a fatty acyl-[acyl-carrier protein] + an α-Kdo-(2->4)-α-Kdo-(2->6)-[lipid IVA] → an α-Kdo-(2->4)-α-Kdo-(2->6)-(acyl)-[lipid IVA] + a soluble [acyl-carrier protein] in the cytosol. RXN-22488, encoded by bin_015_contig15_73723_74634_+.
- a fatty acyl-[acyl-carrier protein] + an α-Kdo-(2->4)-α-Kdo-(2->6)-(acyl)-[lipid IVA] → an α-Kdo-(2->4)-α-Kdo-(2->6)-(acyl)2-[lipid IVA] + a soluble [acyl-carrier protein] in the cytosol. RXN-22489, no gene assigned.

3-dehydroquinate biosynthesis I
- phosphoenolpyruvate + D-erythrose 4-phosphate + H2O → 3-deoxy-D-arabino-heptulosonate 7-phosphate + phosphate in the cytosol. Phosphoenolpyruvate:D-erythrose-4-phosphate, encoded by (bin_015_contig11_98715_99008_-) or (bin_015_contig11_99441_100091_-) or (bin_015_contig11_99026_99460_-).
- 3-deoxy-D-arabino-heptulosonate 7-phosphate → 3-dehydroquinate + phosphate in the cytosol. 2-Dehydro-3-deoxy-D-arabino-heptonate 7-phosphate phosphate-lyase, encoded by (bin_015_contig4_238081_238947_-) or (bin_015_contig4_237539_238033_-).

phosphatidylethanolamine biosynthesis I
- a CDP-diacylglycerol + L-serine → CMP + a phosphatidylserine + H+ in the cytosol. CDP-diacylglycerol-L-serine O-phosphatidyltransferase, encoded by (bin_015_contig4_230865_231269_-) or (bin_015_contig4_231275_231475_-) or (bin_015_contig4_230551_230817_-).
- a phosphatidylserine + H+ → a phosphatidylethanolamine + CO2 in the cytosol. PS decarboxylase, encoded by bin_015_contig4_231450_231848_-.

bis(guanylyl molybdenum cofactor) biosynthesis
- MoO2-molybdopterin cofactor + molybdopterin + H+ → bis(molybdenum cofactor) + H2O in the cytosol. RXN-16457, no gene assigned.
- bis(molybdenum cofactor) + 2 GTP + 2 H+ → bis(guanylyl molybdopterin) cofactor + 2 diphosphate in the cytosol. RXN-16456, no gene assigned.

bis(guanylyl tungstenpterin) cofactor biosynthesis
- bis(tungstenpterin) cofactor + 2 GTP + 2 H+ → bis(guanylyl tungstenpterin) cofactor + 2 diphosphate in the cytosol. RXN-21295, encoded by bin_015_contig20_18025_18480_-.

guanylyl molybdenum cofactor biosynthesis
- MoO2-molybdopterin cofactor + GTP + H+ → guanylyl molybdenum cofactor + diphosphate in the cytosol. GTP:molybdenum cofactor guanylyltransferase, encoded by bin_015_contig20_18025_18480_-.

succinate to cytochrome bd oxidase electron transfer
- a ubiquinone + succinate → a ubiquinol + fumarate in the cytosol. succinate dehydrogenase (irreversible), encoded by (bin_015_contig14_42894_43676_+) or (bin_015_contig14_42020_42469_+) or (bin_015_contig14_41058_42023_+) or (bin_015_contig14_42462_42869_+).
- 2 a ubiquinol [cytosol] + dioxygen [cytosol] + 4 H+ [cytosol] → 2 a ubiquinone [cytosol] + 4 H+ [extracellular] + 2 H2O [cytosol]. cytochrome oxidase bd, encoded by (bin_015_contig24_24962_26554_-) or (bin_015_contig24_23810_24946_-).

succinate to cytochrome bo oxidase electron transfer
- a ubiquinone + succinate → a ubiquinol + fumarate in the cytosol. succinate dehydrogenase (irreversible), encoded by (bin_015_contig14_42894_43676_+) or (bin_015_contig14_42020_42469_+) or (bin_015_contig14_41058_42023_+) or (bin_015_contig14_42462_42869_+).
- dioxygen [cytosol] + 5 H+ [cytosol] + 2 a ubiquinol [cytosol] → 2 H2O [cytosol] + 2 a ubiquinone [cytosol] + 5 H+ [extracellular]. cytochrome oxidase bd, encoded by (bin_015_contig14_119785_120870_+) or (bin_015_contig14_121092_121478_+) or (bin_015_contig14_121508_121780_+) or (bin_015_contig14_119000_119779_+) or (bin_015_contig14_118854_118994_+).

cyclopropane fatty acid (CFA) biosynthesis
- S-adenosyl-L-methionine + a [phospholipid] cis-olefinic fatty acid → a [phospholipid] fatty acid containing cyclopropane + S-adenosyl-L-homocysteine + H+ in the cytosol. 2.1.1.79-RXN, encoded by (bin_015_contig5_40534_41280_-) or (bin_015_contig20_126101_126943_-).

myo-inositol biosynthesis
- D-glucopyranose 6-phosphate → 1D-myo-inositol 3-monophosphate in the cytosol. 1D-myo-inositol-3-phosphate lyase (isomerizing), no gene assigned.
- 1D-myo-inositol 3-monophosphate + H2O → myo-inositol + phosphate in the cytosol. 1D-myo-Inositol 3-phosphate phosphahydrolase, encoded by (bin_015_contig1_63970_64806_-) or (bin_015_contig15_89909_90229_+) or (bin_015_contig15_74996_75529_+) or (bin_015_contig15_89519_89830_+).

thioredoxin pathway
- a reduced thioredoxin + an oxidized electron carrier → an oxidized thioredoxin + a reduced two electron carrier in the cytosol. THIOREDOXIN-RXN, no gene assigned.
- an oxidized thioredoxin + NADPH + H+ → a reduced thioredoxin + NADP+ in the cytosol. NADP-thioredoxin reductase, encoded by (bin_015_contig4_72147_72611_-) or (bin_015_contig1_149353_149604_-) or (bin_015_contig1_149667_149798_-) or (bin_015_contig1_148846_149349_-).

3-methylthiopropanoate biosynthesis
- 1,2-dihydroxy-5-(methylsulfanyl)pent-1-en-3-one + dioxygen → H+ + 3-(methylsulfanyl)propanoate + formate + carbon monoxide in the cytosol. 1,2-dihydroxy-5-(methylthio)pent-1-en-3-one:oxygen oxidoreductase, encoded by bin_015_contig4_176723_177142_+.

pyruvate fermentation to ethanol II
- ethanol + NAD+ ⇌ acetaldehyde + NADH + H+ in the cytosol. Ethanol:NAD+ oxidoreductase, encoded by (bin_015_contig4_266982_267293_-) or (bin_015_contig14_34501_34692_-) or (bin_015_contig14_34689_35300_-).
- pyruvate + H+ → acetaldehyde + CO2 in the cytosol. Pyruvate carboxy-lyase, encoded by bin_015_contig24_10340_12112_+.

4-aminobutanoate degradation II
- 4-aminobutanoate + 2-oxoglutarate → succinate semialdehyde + L-glutamate in the cytosol. 4-Aminobutanoate:2-oxoglutarate aminotransferase, encoded by (bin_015_contig22_6402_6668_-) or (bin_015_contig22_5457_5732_-) or (bin_015_contig22_5729_6274_-).
- succinate semialdehyde + NADP+ + H2O → succinate + NADPH + 2 H+ in the cytosol. Succinate-semialdehyde:NADP+ oxidoreductase, encoded by (bin_015_contig16_21634_22329_+) or (bin_015_contig16_21119_21634_+) or (bin_015_contig16_22155_22505_+) or (bin_015_contig26_33849_35303_+) or (bin_015_contig14_33072_34106_-).

4-aminobutanoate degradation III
- 4-aminobutanoate + 2-oxoglutarate → succinate semialdehyde + L-glutamate in the cytosol. 4-Aminobutanoate:2-oxoglutarate aminotransferase, encoded by (bin_015_contig22_6402_6668_-) or (bin_015_contig22_5457_5732_-) or (bin_015_contig22_5729_6274_-).
- succinate semialdehyde + NAD(P)+ + H2O → NAD(P)H + succinate + 2 H+ in the cytosol. Succinate-semialdehyde:NAD+ oxidoreductase, encoded by (bin_015_contig16_21634_22329_+) or (bin_015_contig16_21119_21634_+) or (bin_015_contig16_22155_22505_+) or (bin_015_contig26_33849_35303_+) or (bin_015_contig14_33072_34106_-).

L-alanine degradation I
- L-alanine ⇌ D-alanine in the cytosol. L-Alanine racemase, encoded by (bin_015_contig25_29452_29877_+) or (bin_015_contig25_28493_29464_+).
- an electron-transfer quinone + H2O + D-alanine → an electron-transfer quinol + ammonium + pyruvate in the cytosol. D-alanine dehydrogenase, no gene assigned.

N6-L-threonylcarbamoyladenosine37-modified tRNA biosynthesis
- L-threonine + hydrogencarbonate + ATP → (L-threonylcarbamoyl)adenylate + diphosphate + H2O in the cytosol. ATP:L-threonyl,bicarbonate adenylyltransferase, encoded by (bin_015_contig4_160473_161252_-) or (bin_015_contig4_160856_161137_-).
- (L-threonylcarbamoyl)adenylate + an adenine37 in tRNA → an N6-L-threonylcarbamoyladenine37 in tRNA + AMP + H+ in the cytosol. RXN-14570, no gene assigned.

proline to cytochrome bo oxidase electron transfer
- a ubiquinone + L-proline → a ubiquinol + H+ + (S)-1-pyrroline-5-carboxylate in the cytosol. RXN0-7008, encoded by (bin_015_contig4_147037_147744_-) or (bin_015_contig4_145871_146902_-) or (bin_015_contig4_147780_149354_-).
- dioxygen [cytosol] + 5 H+ [cytosol] + 2 a ubiquinol [cytosol] → 2 H2O [cytosol] + 2 a ubiquinone [cytosol] + 5 H+ [extracellular]. cytochrome oxidase bd, encoded by (bin_015_contig14_119785_120870_+) or (bin_015_contig14_121092_121478_+) or (bin_015_contig14_121508_121780_+) or (bin_015_contig14_119000_119779_+) or (bin_015_contig14_118854_118994_+).

putrescine biosynthesis III
- H2O + L-arginine → urea + L-ornithine in the cytosol. L-Arginine amidinohydrolase, encoded by bin_015_contig1_8796_9671_+.
- H+ + L-ornithine → CO2 + putrescine in the cytosol. L-Ornithine carboxy-lyase, encoded by (bin_015_contig25_9140_9763_+) or (bin_015_contig25_8633_9106_+).

L-cysteine biosynthesis I
- L-serine + acetyl-CoA → O-acetyl-L-serine + CoA in the cytosol. serine O-acetyltransferase, encoded by bin_015_contig1_83328_84344_-.
- O-acetyl-L-serine + hydrogen sulfide → L-cysteine + acetate + H+ in the cytosol. O3-Acetyl-L-serine acetate-lyase (adding hydrogen sulfide), encoded by (bin_015_contig4_191995_192570_+) or (bin_015_contig26_3011_3952_-).

xanthine and xanthosine salvage
- xanthosine + phosphate ⇌ xanthine + α-D-ribose-1-phosphate in the cytosol. Xanthosine:orthophosphate ribosyltransferase, no gene assigned.
- xanthine + 5-phospho-α-D-ribose 1-diphosphate → XMP + diphosphate in the cytosol. XMP:pyrophosphate phosphoribosyltransferase, encoded by bin_015_contig1_82231_82725_+.